iHsaEC21 (MSBIDynamics/HMPV-Host-VBOF): ultra-long-chain fatty acid biosynthesis
Organism: an organism or community that the file does not name
20 reactions and 9 genes.
The model file names no subsystems; reactions are grouped by the subsystem or pathway that their identifiers have in BiGG, VMH, KEGG or MetaCyc, so a group may be only a fragment of its pathway.

1. RXN-20332, EC 2.3.1.199
   cerotoyl-CoA + Malonyl-CoA + H+ ⇌ CO2 + 3-oxooctacosanoyl-CoA + Coenzyme A  (CCO-CYTOSOL)
   Genes: ELOVL4 or ELOVL3 or ELOVL1 or ELOVL6 or ELOVL7

2. RXN-20333, EC 1.1.1.330
   3-oxooctacosanoyl-CoA + NADPH + H+ ⇌ (3R)-3-hydroxyoctacosanoyl-CoA + Nicotinamide adenine dinucleotide phosphate  (CCO-CYTOSOL)
   Genes: HSD17B12 or HADH

3. RXN-20334, EC 4.2.1.134
   (3R)-3-hydroxyoctacosanoyl-CoA ⇌ trans-octacos-2-enoyl-CoA + H2O  (CCO-CYTOSOL)
   Genes: HSD17B4

4. RXN-20335, EC 1.3.1.93
   trans-octacos-2-enoyl-CoA + NADPH + H+ ⇌ octacosanoyl-CoA + Nicotinamide adenine dinucleotide phosphate  (CCO-CYTOSOL)
   Genes: TECR

5. RXN-20336, EC 2.3.1.199
   octacosanoyl-CoA + Malonyl-CoA + H+ ⇌ CO2 + 3-oxotriacontanoyl-CoA + Coenzyme A  (CCO-CYTOSOL)
   Genes: ELOVL4 or ELOVL3 or ELOVL1 or ELOVL6 or ELOVL7

6. RXN-20337, EC 1.1.1.330
   3-oxotriacontanoyl-CoA + NADPH + H+ ⇌ (3R)-3-hydroxytriacontanoyl-CoA + Nicotinamide adenine dinucleotide phosphate  (CCO-CYTOSOL)
   Genes: HSD17B12 or HADH

7. RXN-20338, EC 4.2.1.134
   (3R)-3-hydroxytriacontanoyl-CoA ⇌ trans-triaconta-2-enoyl-CoA + H2O  (CCO-CYTOSOL)
   Genes: HSD17B4

8. RXN-20339, EC 1.3.1.93
   trans-triaconta-2-enoyl-CoA + NADPH + H+ ⇌ triacontanoyl-CoA + Nicotinamide adenine dinucleotide phosphate  (CCO-CYTOSOL)
   Genes: TECR

9. RXN-20340, EC 2.3.1.199
   triacontanoyl-CoA + Malonyl-CoA + H+ ⇌ CO2 + 3-oxodotriacontanoyl-CoA + Coenzyme A  (CCO-CYTOSOL)
   Genes: ELOVL4 or ELOVL3 or ELOVL1 or ELOVL6 or ELOVL7

10. RXN-20341, EC 1.1.1.330
   3-oxodotriacontanoyl-CoA + NADPH + H+ ⇌ (3R)-3-hydroxydotriacontanoyl-CoA + Nicotinamide adenine dinucleotide phosphate  (CCO-CYTOSOL)
   Genes: HSD17B12 or HADH

11. RXN-20342, EC 4.2.1.134
   (3R)-3-hydroxydotriacontanoyl-CoA ⇌ trans-dotriaconta-2-enoyl-CoA + H2O  (CCO-CYTOSOL)
   Genes: HSD17B4

12. RXN-20343, EC 1.3.1.93
   trans-dotriaconta-2-enoyl-CoA + NADPH + H+ ⇌ dotriacontanoyl-CoA + Nicotinamide adenine dinucleotide phosphate  (CCO-CYTOSOL)
   Genes: TECR

13. RXN-20344, EC 2.3.1.199
   dotriacontanoyl-CoA + Malonyl-CoA + H+ ⇌ CO2 + 3-oxotetratriacontanoyl-CoA + Coenzyme A  (CCO-CYTOSOL)
   Genes: ELOVL4 or ELOVL3 or ELOVL1 or ELOVL6 or ELOVL7

14. RXN-20345, EC 1.1.1.330
   3-oxotetratriacontanoyl-CoA + NADPH + H+ ⇌ (3R)-3-hydroxytetratriacontanoyl-CoA + Nicotinamide adenine dinucleotide phosphate  (CCO-CYTOSOL)
   Genes: HSD17B12 or HADH

15. RXN-20346, EC 4.2.1.134
   (3R)-3-hydroxytetratriacontanoyl-CoA ⇌ trans-tetratriaconta-2-enoyl-CoA + H2O  (CCO-CYTOSOL)
   Genes: HSD17B4

16. RXN-20347, EC 1.3.1.93
   trans-tetratriaconta-2-enoyl-CoA + NADPH + H+ ⇌ tetratriacontanoyl-CoA + Nicotinamide adenine dinucleotide phosphate  (CCO-CYTOSOL)
   Genes: TECR

17. RXN-20348, EC 2.3.1.199
   tetratriacontanoyl-CoA + Malonyl-CoA + H+ ⇌ CO2 + 3-oxohexatriacontanoyl-CoA + Coenzyme A  (CCO-CYTOSOL)
   Genes: ELOVL4 or ELOVL3 or ELOVL1 or ELOVL6 or ELOVL7

18. RXN-20349, EC 1.1.1.330
   3-oxohexatriacontanoyl-CoA + NADPH + H+ ⇌ (3R)-3-hydroxyhexatriacontanoyl-CoA + Nicotinamide adenine dinucleotide phosphate  (CCO-CYTOSOL)
   Genes: HSD17B12 or HADH

19. RXN-20350, EC 4.2.1.134
   (3R)-3-hydroxyhexatriacontanoyl-CoA ⇌ trans-hexatriaconta-2-enoyl-CoA + H2O  (CCO-CYTOSOL)
   Genes: HSD17B4

20. RXN-20351, EC 1.3.1.93
   trans-hexatriaconta-2-enoyl-CoA + NADPH + H+ ⇌ hexatriacontanoyl-CoA + Nicotinamide adenine dinucleotide phosphate  (CCO-CYTOSOL)
   Genes: TECR

Genes: HSD17B12, HADH, HSD17B4, ELOVL4, ELOVL3, ELOVL1, ELOVL6, ELOVL7, TECR